iWV1213 (ModelSEED/ModelSEEDDatabase): Lipoic acid metabolism
Organism: an organism or community that the file does not name
6 reactions and 3 genes.

1. r1138, EC 2.8.1.8
   2 S-adenosyl-L-methionine + octanoyl-[acp] + 2 sulfur-(sulfur carrier) + 2 reduced [2Fe-2S] ferredoxin => 2 L-methionine + Lipoyl-ACP + 2 sulfur carrier + 2 5'-deoxyadenosine + 2 oxidized [2Fe-2S] ferredoxin  (cytoplasm)
   Genes: MC74424

2. r1139, EC 2.3.1.181
   Lipoyl-ACP + Protein => protein N6-(lipoyl)lysine + 1-aminocyclopropanecarboxylate  (cytoplasm)
   Genes: MC122620

3. r1140, EC 2.3.1.181
   octanoyl-[acp] + Protein => 1-aminocyclopropanecarboxylate + protein N6-(octanoyl)lysine  (cytoplasm)
   Genes: MC122620

4. r1141, EC 2.8.1.8
   2 S-adenosyl-L-methionine + 2 sulfur-(sulfur carrier) + 2 reduced [2Fe-2S] ferredoxin + protein N6-(octanoyl)lysine => 2 L-methionine + 2 sulfur carrier + 2 5'-deoxyadenosine + 2 oxidized [2Fe-2S] ferredoxin + protein N6-(lipoyl)lysine  (cytoplasm)
   Genes: MC74424

5. r1142, EC 2.7.7.63
   ATP + lipoic acid => diphosphate + lipoyl-AMP  (cytoplasm)
   Genes: MC90905

6. r1143, EC 2.7.7.63
   lipoyl-AMP + apoprotein => AMP + protein N6-(lipoyl)lysine  (cytoplasm)
   Genes: MC90905

Genes: MC74424, MC122620, MC90905